The Consensus Genome-Scale Metabolic Model of Yeast (hongzhonglu/digital_cell_course): Thiamine metabolism
Organism: Saccharomyces cerevisiae S288C
13 reactions and 8 genes.

1. thiamin diphosphatase, EC 3.1.3.2
   2 H2O + TDP => H+ + 2 phosphate + thiamine  (extracellular)
   Genes: PHO3 [YBR092C]
   MetaNetX MNXR138860
   Note: MetaNetX ID curated (PR #220)

2. thiamin phosphatase, EC 3.1.3.2
   H2O + TMP => phosphate + thiamine  (extracellular)
   Genes: PHO3 [YBR092C]
   KEGG R02135; MetaNetX MNXR104823

3. thiamine diphosphokinase, EC 2.7.6.2
   ATP + thiamine => AMP + H+ + TDP  (cytoplasm)
   Genes: THI80 [YOR143C]
   KEGG R00619; MetaNetX MNXR104886

4. thiamine-diphosphate kinase, EC 2.7.6.2
   ATP + TDP => ADP + thiamine(1+) triphosphate(4-)  (cytoplasm)
   Genes: THI80 [YOR143C]
   KEGG R00616; MetaNetX MNXR104888

5. 4-amino-5-hydroxymethyl-2-methylpyrimidine synthetase
   5'-phosphoribosyl-5-aminoimidazole => 4-amino-5-hydroxymethyl-2-methylpyrimidine + glycolaldehyde + H+ + phosphate  (cytoplasm)
   Genes: THI5 [YFL058W]
   MetaNetX MNXR95632
   Note: model.S(601,2491) curated (PR #222)

6. hydroxymethylpyrimidine kinase (ATP), EC 2.7.1.49, 2.7.4.7
   4-amino-5-hydroxymethyl-2-methylpyrimidine + ATP => 4-amino-2-methyl-5-phosphomethylpyrimidine + ADP + H+  (cytoplasm)
   Genes: THI20 [YOL055C] or THI21 [YPL258C] or THI22 [YPR121W]
   KEGG R03471; MetaNetX MNXR100664

7. phosphomethylpyrimidine kinase, EC 2.7.1.49, 2.7.4.7
   4-amino-2-methyl-5-phosphomethylpyrimidine + ATP => 4-amino-2-methyl-5-diphosphomethylpyrimidine + ADP  (cytoplasm)
   Genes: THI20 [YOL055C] or THI21 [YPL258C] or THI22 [YPR121W]
   Evidence: PMID 10383756
   KEGG R04509; MetaNetX MNXR103045

8. thiamine-phosphate diphosphorylase, EC 2.5.1.3, 2.7.1.50
   4-amino-2-methyl-5-diphosphomethylpyrimidine + 4-methyl-5-(2-phosphonooxyethyl)thiazole + H+ => diphosphate + TMP  (cytoplasm)
   Genes: THI6 [YPL214C]
   KEGG R03223; MetaNetX MNXR104908

9. thiamine-phosphate kinase
   ATP + TMP => ADP + TDP  (cytoplasm)
   KEGG R00617; MetaNetX MNXR104907

10. thiaminase
   H2O + thiamine => 4-amino-5-hydroxymethyl-2-methylpyrimidine + 5-(2-hydroxyethyl)-4-methylthiazole + H+  (cytoplasm)
   KEGG R02133; MetaNetX MNXR104901

11. thiazole phosphate synthesis (ribose 5-phosphate)
   H+ + L-cysteine + L-glycine + O-acetyl-L-homoserine + ribose-5-phosphate => 4-methyl-5-(2-phosphonooxyethyl)thiazole + acetate + ammonium + CO2 + gamma-aminobutyrate + 3 H2O + pyruvate  (cytoplasm)
   MetaNetX MNXR104860

12. thiazole phosphate synthesis (xylulose 5-phosphate)
   D-xylulose 5-phosphate + H+ + L-cysteine + L-glycine + O-acetyl-L-homoserine => 4-methyl-5-(2-phosphonooxyethyl)thiazole + acetate + ammonium + CO2 + gamma-aminobutyrate + 3 H2O + pyruvate  (cytoplasm)
   MetaNetX MNXR104859

13. farnesyl diphosphatase, EC 3.1.7.6
   farnesyl diphosphate + H2O => diphosphate + farnesol  (cytoplasm)
   Genes: PHO8 [YDR481C]
   Note: New rxns from databases curation (PR #304)